gapseq_com (YunliEricHsieh/IMIC): gallate degradation I
Organism: an organism or community that the file does not name
6 reactions and 12 genes.
The model file names no subsystems; reactions are grouped by the subsystem or pathway that their identifiers have in BiGG, VMH, KEGG or MetaCyc, so a group may be only a fragment of its pathway.

1. 4-hydroxy-4-methyl-2-oxoglutarate pyruvate-lyase (pyruvate-forming) (MNXR106336_c8)
   Parapyruvate-c0 -> 2 Pyruvate-c0  (c 8)
   Genes: HLX50_06060

2. 4-hydroxy-4-methyl-2-oxoglutarate pyruvate-lyase (pyruvate-forming) (MNXR106336_c8_r)
   2 Pyruvate-c0 -> Parapyruvate-c0  (c 8)
   Genes: HLX50_10320

3. 4-carboxy-4-hydroxy-2-oxoadipate oxaloacetate-lyase (pyruvate-forming) (MNXR106486_c8_r)
   Pyruvate-c0 + Oxaloacetate-c0 -> 4-Carboxy-4-hydroxy-2-oxoadipate-c0  (c 8)
   Genes: HLX50_09540 or HLX50_09810

4. 4-carboxy-4-hydroxy-2-oxoadipate oxaloacetate-lyase (pyruvate-forming) (MNXR106486_c8)
   4-Carboxy-4-hydroxy-2-oxoadipate-c0 -> Pyruvate-c0 + Oxaloacetate-c0  (c 8)
   Genes: HLX50_08140 and HLX50_21235 and HLX50_21240 and HLX50_21245 and HLX50_21395

5. 4-oxalcitromalate aldolase (MNXR102136_c8_r)
   Pyruvate-c0 + Oxaloacetate-c0 -> 4-oxalcitromalate-c0  (c 8)
   Genes: HLX50_08055

6. 4-oxalcitromalate aldolase (MNXR102136_c8)
   4-oxalcitromalate-c0 -> Pyruvate-c0 + Oxaloacetate-c0  (c 8)
   Genes: HLX50_01050 or HLX50_08245

Genes: HLX50_06060, HLX50_08140, HLX50_21235, HLX50_21240, HLX50_21245, HLX50_21395, HLX50_01050, HLX50_08245, HLX50_10320, HLX50_09540, HLX50_09810, HLX50_08055